nies144 (asaldivar93/haematococcus_lacustris): G_Folate biosynthesis
Organism: an organism or community that the file does not name
8 reactions and 1 gene.

reaction | equation | compartment | EC | gene rule | PMID
4-amino-4-deoxychorismate pyruvate-lyase | 4-Amino-4-deoxychorismate => 4-Aminobenzoate + H+ + Pyruvate | cytoplasm | 4.1.3.38 | - | -
2-Amino-4-hydroxy-6-hydroxymethyl-7,8-dihydropteridine:4-aminobenzoate 2-amino-4-hydroxydihydropteridine-6-methenyltransferase | 2-Amino-4-hydroxy-6-hydroxymethyl-7,8-dihydropteridine + 4-Aminobenzoate => Dihydropteroate + H2O | cytoplasm | - | - | -
2-Amino-4-hydroxy-6-hydroxymethyl-7,8-dihydropteridine-diphosphate:4-aminobenzoate 2-amino-4-hydroxydihydropteridine-6-methenyltransferase | 2-Amino-7,8-dihydro-4-hydroxy-6-(diphosphooxymethyl)pteridine + 4-Aminobenzoate => Dihydropteroate + H+ + Diphosphate | cytoplasm | 2.5.1.15 | - | -
Dihydroneopterin triphosphate pyrophosphatase | 2-Amino-4-hydroxy-6-(erythro-1,2,3-trihydroxypropyl)dihydropteridinetriphosphate + H2O => Dihydroneopterin phosphate + Diphosphate | cytoplasm | 3.6.1.67 | - | -
Dihydroneopterin monophosphate dephosphorylase | Dihydroneopterin phosphate + H2O => 2-Amino-4-hydroxy-6-(D-erythro-1,2,3-trihydroxypropyl)-7,8-dihydropteridine + Phosphate | cytoplasm | 3.6.1, 3.6.1.- | - | -
2-Amino-4-hydroxy-6-(D-erythro-1,2,3-trihydroxypropyl)-7,8-dihydropteridine glycolaldehyde-lyase | 2-Amino-4-hydroxy-6-(D-erythro-1,2,3-trihydroxypropyl)-7,8-dihydropteridine <=> 2-Amino-4-hydroxy-6-hydroxymethyl-7,8-dihydropteridine + Glycolaldehyde | cytoplasm | - | - | -
ATP:2-amino-4-hydroxy-6-hydroxymethyl-7,8-dihydropteridine 6'-pyrophosphotransferase | 2-Amino-4-hydroxy-6-hydroxymethyl-7,8-dihydropteridine + ATP => 2-Amino-7,8-dihydro-4-hydroxy-6-(diphosphooxymethyl)pteridine + AMP | cytoplasm | - | - | -
gamma-glutamyl hydrolase | H2O + Tetrahydrofolyl-[Glu](2) => L-Glutamate + H+ + 5,6,7,8-Tetrahydrofolate | cytoplasm | 3.4.17.11 | GFH25699.1 | -